1382921.3 (emmamglass/PATHGENN), a genome-scale metabolic model of Helicobacter pylori oki112: subsystems with one or two reactions
The model file names no subsystems; reactions are grouped by the subsystem or pathway that their identifiers have in BiGG, VMH, KEGG or MetaCyc, so a group may be only a fragment of its pathway.
The model names genes by KEGG entries, such as hpyb:HPOKI102_06815. These are probably homologs, not this organism's own genes.

base-degraded thiamine salvage
1. 4-amino-5-aminomethyl-2-methylpyrimidine aminohydrolase (rxn16839_c), EC 3.5.99.2
   NH3 + Toxopyrimidine → (4-amino-2-methylpyrimidin-5-yl)methanaminium + H2O + H+  (cytosol)
   Genes: hpyb:HPOKI102_06815

beta-Alanine metabolism
1. L-Aspartate 1-Carboxy-Lyase (Beta-Alanine-Forming) (rxn00346_c), EC 4.1.1.11, 4.1.1.15
   L-Aspartate + H+ → beta-Alanine + CO2  (cytosol)
   Genes: hpyc:HPOKI112_00200 or hey:MWE_1561
2. Pantoate:Beta-Alanine Ligase (Amp-Forming) (rxn35352_c), EC 6.3.2.1
   beta-Alanine + Pantoate + ATP → PPi + AMP + PAN + 2 H+  (cytosol)
   Genes: hpyc:HPOKI112_00030

Fatty Acid Degradation
1. Acetyl-Coa C-Acyltransferase, Putative / 3-Ketoacyl-Coa Thiolase, Putative (rxn31210_c), EC 2.3.1.9
   2 Acetyl-CoA ⇌ Acetoacetyl-CoA + CoA  (cytosol)
   Genes: hpyc:HPOKI112_03590
2. primary_alcohol:NAD+ oxidoreductase (rxn05871_c), EC 1.1.1.1, 1.1.1.71
   1-Alcohol + NAD ⇌ RCHO + NADH + H+  (cytosol)
   Genes: hya:HY04AAS1_1631 or ams:AMIS_46280 or nic:DSQ20_07550

Fatty acid elongation
1. Acetyl-Coa C-Acyltransferase, Putative / 3-Ketoacyl-Coa Thiolase, Putative (rxn19980_c), EC 2.3.1.16, 2.3.1.9
   Butyryl-CoA + Acetyl-CoA ⇌ 3-Oxohexanoyl-CoA + CoA  (cytosol)
   Genes: hpyc:HPOKI112_03590

Tryptophan metabolism
1. Hydorogen-peroxide:hydrogen-peroxide oxidoreductase (rxn11962_c), EC 1.11.1.21, 1.11.1.6
   2 3-Hydroxyanthranilate + 4 O2 → 2 O2- + Cinnavalininate + 2 H2O2 + 2 H+  (cytosol)
   Genes: hpyc:HPOKI112_02615 or hpyc:HPOKI112_02655
2. Indole Acetamide Hydrolase (rxn38702_c), EC 3.5.1.4
   Indole-3-acetamide + H2O → Indoleacetate + NH3  (cytosol)
   Genes: vei:Veis_0353 or hpyc:HPOKI112_01760 or lagg:B0E33_10030

Synthesis and degradation of ketone bodies
1. Succinyl-Coa:Acetoacetate Coa-Transferase (rxn00290_c), EC 2.8.3.5
   Acetoacetate + Succinyl-CoA ⇌ Succinate + Acetoacetyl-CoA  (cytosol)
   Genes: bfv:C628_06315 or hen:HPSNT_03560 or hpyc:HPOKI112_03580

Kdo transfer to lipid IVA III (Chlamydia)
1. Cmp-3-Deoxy-D-Manno-Oct-2-Ulosonate:(Kdo)2-Lipid Iva 3-Deoxy-D-Manno-Oct-2-Ulosonate Transferase [(2->8) Glycosidic Bond-Forming] (rxn16607_c), EC 2.4.99.14
   CMP-KDO + kdo2-lipid iva ⇌ Kdo3-lipid IVA + CMP + H+  (cytosol)
   Genes: aace:A0U92_05830 or hpyc:HPOKI112_05055 or hor:Hore_18890

Chloroalkane and chloroalkene degradation
1. Reduced Ferredoxin:Acetylene Oxidoreductase (Atp-Hydrolysing) (rxn06926_c), EC 1.18.6.1
   Ethyne + H2O + ATP + H+ + Reducedferredoxin ⇌ Ethylene + ADP + Phosphate + Oxidizedferredoxin  (cytosol)
   Genes: cfm:BJL90_12460
2. cis-3-Chloro-2-propene-1-ol:NAD+ oxidoreductase (rxn14089_c), EC 1.1.1.1
   cis-3-Chloro-2-propene-1-ol + NAD ⇌ cis-3-Chloroallyl aldehyde + NADH + H+  (cytosol)
   Genes: hya:HY04AAS1_1631 or ams:AMIS_46280 or nic:DSQ20_07550

superpathway of (Kdo)2-lipid A biosynthesis
1. D-Arabinose-5-Phosphate Aldose-Ketose-Isomerase (rxn32044_c), EC 5.3.1.13
   D-Ribulose5-phosphate ⇌ D-Arabinose5-phosphate  (cytosol)
   Genes: hpyc:HPOKI112_07210

Styrene degradation
1. Acrylamidase (rxn38278_c), EC 3.5.1.4
   Acrylamide + H2O → Acrylate + NH3  (cytosol)
   Genes: vei:Veis_0353 or hpyc:HPOKI112_01760 or lagg:B0E33_10030

D-Alanine metabolism
1. ALAR (rxn38030_c), EC 5.1.1.1
   L-Alanine ⇌ D-Alanine  (cytosol)
   Genes: hpyc:HPOKI112_04945
2. ALAALAr (rxn38070_c), EC 6.3.2.4
   2 D-Alanine + ATP → Ala-Ala + ADP + Phosphate + H+  (cytosol)
   Genes: hpyc:HPOKI112_03355

cyanate degradation
1. Carbonic acid hydro-lyase (rxn37640_c), EC 4.2.1.1
   H+ + H2CO3 ⇌ H2O + CO2  (cytosol)
   Genes: hpyb:HPOKI102_00020 or mrm:A7982_13556 or hpyb:HPOKI102_06265

Benzoate degradation
1. 4-oxalocrotonate tautomerase (rxn02788_c), EC 5.3.2.-, 5.3.2.6
   2-Hydroxymuconate ⇌ 4-Oxalocrotonate  (cytosol)
   Genes: hhp:HPSH112_04800

Xylene degradation
1. 2-Hydroxy-5-Methyl-Cis,Cis-Muconate 2-Oxo-5-Methyl-Cis-Muconate Isomerase (rxn03690_c), EC 5.3.2.-
   2-Hydroxy-5-methyl-cis,cis-muconate ⇌ 2-Oxo-5-methyl-cis-muconate  (cytosol)
   Genes: hhp:HPSH112_04800

benzoyl-CoA degradation I (aerobic)
1. Benzoyl-Coa,Nadph:Oxygen Oxidoreductase (2,3-Hydroxylating) (rxn16399_c), EC 1.14.12.21, 1.14.13.208
   Benzoyl-CoA + NADPH + O2 + H+ → 2,3-Dihydro-2,3-dihydroxybenzoyl-CoA + H2O + NADP  (cytosol)
   Genes: ppk:U875_06790

Biosynthesis of unsaturated fatty acids
1. rxn07573 (rxn07573_c), EC 1.1.1.-
   3-Oxostearoyl-CoA + NADPH + H+ ⇌ 3-Hydroxystearoyl-CoA + NADP  (cytosol)
   Genes: pmx:PERMA_1399 or hpyc:HPOKI112_04240

beta-alanine biosynthesis II
1. Propionate--Coa Ligase (rxn28089_c), EC 6.2.1.1, 6.2.1.17
   ATP + CoA + Propionate → PPi + AMP + H+ + Propionyl-CoA  (cytosol)
   Genes: hpyo:HPOK113_0409 or lok:Loa_02491

Phenylpropanoid biosynthesis
1. phenylacrylic acid decarboxylase (rxn02118_c), EC 4.1.1.-
   4-Coumarate + H+ → 4-Vinylphenol + CO2  (cytosol)
   Genes: hpyc:HPOKI112_07480
2. rxn02415 (rxn02415_c), EC 4.1.1.-
   Caffeate + H+ → 3,4-Dihydroxystyrene + CO2  (cytosol)
   Genes: hpyc:HPOKI112_07480

Cyanoamino acid metabolism
1. Formamidase (rxn33524_c), EC 3.5.1.49
   Formamide + H2O → NH3 + Formate  (cytosol)
   Genes: hpyb:HPOKI102_06565
2. (5-Glutamyl)-peptide:amino-acid 5-glutamyltransferase (rxn02791_c), EC 2.3.2.2
   L-3-Cyanoalanine + L-Glutamate ⇌ gamma-Glutamyl-beta-cyanoalanine + H2O  (cytosol)
   Genes: hpyb:HPOKI102_05895

Biosynthesis of ansamycins
1. 1-deoxy-1-imino-D-erythrose 4-phosphate synthase (rxn38499_c), EC 2.2.1.1
   ribose-5-phosphate + Aminofructose 6-phosphate ⇌ Iminoerythrose 4-phosphate + Sedoheptulose7-phosphate  (cytosol)
   Genes: hpyb:HPOKI102_02095

Carbon fixation in photosynthetic organisms
1. Transketolase, Putative (rxn31366_c), EC 2.2.1.1
   D-fructose-6-phosphate + Glyceraldehyde3-phosphate ⇌ D-Erythrose4-phosphate + D-Xylulose5-phosphate  (cytosol)
   Genes: hpyb:HPOKI102_02095
2. Sedoheptulose 1,7-Bisphosphate D-Glyceraldehyde-3-Phosphate-Lyase (rxn31868_c), EC 4.1.2.-, 4.1.2.13
   Glycerone-phosphate + D-Erythrose4-phosphate ⇌ Sedoheptulose 1,7-bisphosphate  (cytosol)
   Genes: hpp:HPP12_0173

molybdenum cofactor biosynthesis
1. ATP:molybdopterin adenylyltransferase (rxn16574_c), EC 2.7.7.75
   Molybdopterin + ATP ⇌ 5'-O-{[({[(5aR,8R,9aR)-2-amino-4-oxo-6-sulfanyl-7-sulfido-3,5,5a,8,9a,10-hexahydro-4H-pyrano[3,2-g]pteridin-8-yl]methoxy}phosphinato)oxy]phosphinato}adenosine + PPi  (cytosol)
   Genes: hhq:HPSH169_04100
2. Adenylyl-Molybdopterin:Molybdate Molybdate Transferase (Amp-Forming) (rxn16583_c), EC 2.10.1.1
   Molybdate + 5'-O-{[({[(5aR,8R,9aR)-2-amino-4-oxo-6-sulfanyl-7-sulfido-3,5,5a,8,9a,10-hexahydro-4H-pyrano[3,2-g]pteridin-8-yl]methoxy}phosphinato)oxy]phosphinato}adenosine + H+ ⇌ Mo-molybdopterin + H2O + AMP  (cytosol)
   Genes: aai:AARI_04680 or fpl:Ferp_1948 or hpyb:HPOKI102_01160 or iva:Isova_2221

Starch and sucrose metabolism
1. beta-D-Glucose 1-phosphate 1,6-phosphomutase (rxn01967_c), EC 5.4.2.6
   beta-D-Glucose 1-phosphate ⇌ beta-D-Glucose 6-phosphate  (cytosol)
   Genes: dds:Ddes_2045
2. UDP glucuronic epimerase (rxn38824_c), EC 5.1.3.6
   UDPglucuronate ⇌ UDPgalacturonate  (cytosol)
   Genes: deo:CAY53_10930

Metabolism of xenobiotics by cytochrome P450
1. Trichloroethanol:NAD+ oxidoreductase (rxn32682_c), EC 1.1.1.1
   Chloral hydrate + NADH + H+ ⇌ Trichloroethanol + H2O + NAD  (cytosol)
   Genes: hya:HY04AAS1_1631 or ams:AMIS_46280 or nic:DSQ20_07550

Naphthalene degradation
1. Alcohol:Nad+ Oxidoreductase (rxn31891_c), EC 1.1.1.1
   (2-Naphthyl)methanol + NAD ⇌ 2-Naphthaldehyde + NADH + H+  (cytosol)
   Genes: hya:HY04AAS1_1631 or ams:AMIS_46280 or nic:DSQ20_07550
2. 1-Hydroxymethylnaphthalene:Nad+ Oxidoreductase (rxn04726_c), EC 1.1.1.1
   1-Naphthalenemethanol + NAD ⇌ 1-Naphthaldehyde + NADH + H+  (cytosol)
   Genes: hya:HY04AAS1_1631 or ams:AMIS_46280 or nic:DSQ20_07550

Tyrosine metabolism
1. 3,4-Dihydroxyphenylglycolaldehyde Reductase (rxn38318_c), EC 1.1.1.1
   3,4-Dihydroxymandelaldehyde + NADH + H+ ⇌ 3,4-Dihydroxyphenylethyleneglycol + NAD  (cytosol)
   Genes: hya:HY04AAS1_1631 or ams:AMIS_46280 or nic:DSQ20_07550
2. L-Tyrosine Ammonia-Lyase (Trans-P-Hydroxycinnamate-Forming) (rxn00530_c), EC 4.3.1.23, 4.3.1.25
   L-Tyrosine → 4-Coumarate + NH3  (cytosol)

Retinol metabolism
1. Retinol Dehydrogenase (rxn32074_c), EC 1.1.1.1, 1.1.1.105
   Retinol + NAD ⇌ Retinal + NADH + H+  (cytosol)
   Genes: hya:HY04AAS1_1631 or ams:AMIS_46280 or nic:DSQ20_07550

Streptomycin biosynthesis
1. Hexokinase (rxn34232_c), EC 2.7.1.1, 2.7.1.2
   D-Glucose + ATP ⇌ ADP + H+ + D-glucose-6-phosphate  (cytosol)
   Genes: hps:HPSH_05665
2. myo-Inositol:NAD+ 2-oxidoreductase (rxn00879_c), EC 1.1.1.18
   L-Inositol + NAD ⇌ 2-Inosose + NADH + H+  (cytosol)
   Genes: bsau:DWV08_14330

Galactose metabolism
1. 4-epimerase (rxn38829_c), EC 5.1.3.2
   UDP-glucose ⇌ UDP-galactose  (cytosol)
   Genes: hpyc:HPOKI112_05770

Limonene and pinene degradation
1. Perillyl-alcohol:NAD+ oxidoreductase (rxn02772_c), EC 1.1.1.144
   Perillyl alcohol + NAD ⇌ Perillaldehyde + NADH + H+  (cytosol)
   Genes: ag:AAC25032

S-methyl-5'-thioadenosine degradation III
1. S-Methyl-5'-Thioadenosine Amidohydrolase (rxn16503_c), EC 3.5.4.31
   H2O + H+ + 5-Methylthioadenosine ⇌ 5'-Deoxy-5'-methylthioinosine + NH3  (cytosol)
   Genes: mig:Metig_0166

Carotenoid biosynthesis
1. Lycopene Beta-Cyclase (rxn26505_c), EC 5.5.1.19
   Lycopene → gamma-Carotene  (cytosol)
   Genes: ava:Ava_4521

superpathway of seleno-compound metabolism
1. O3-Acetyl-L-serine acetate-lyase (adding hydrogen sulfide) (rxn35480_c), EC 2.5.1.47
   O-Acetyl-L-serine + Selenide ⇌ Selenocysteine + Acetate  (cytosol)
   Genes: hpyc:HPOKI112_00825

Sulfur metabolism
1. 3'-Phospho-5'-Adenylyl Sulfate 3'-Phosphohydrolase (rxn33222_c), EC 3.1.3.7
   H2O + 3-phosphoadenylylsulfate → Phosphate + APS  (cytosol)
   Genes: capn:CBG49_08815
2. dimethyl sulfide:menaquinone oxidoreductase (rxn16343_c), EC 1.8.5.3
   Methyl sulfide + H2O + mql7 ⇌ DMSO + Menaquinol  (cytosol)
   Genes: baci:B1NLA3E_19170

Aminoacyl-tRNA biosynthesis
1. Glu-Trna(Gln):L-Glutamine Amido-Ligase(Adp-Forming) (rxn10534_c), EC 6.3.5.7
   Glu-tRNA(Gln) + H2O + ATP + L-Glutamine ⇌ Gln-tRNA(Gln) + ADP + Phosphate + L-Glutamate + H+  (cytosol)
   Genes: hpyc:HPOKI112_03750 or hpyc:HPOKI112_05135 or hpyb:HPOKI102_02880
2. Asp-tRNA(Asn):L-glutamine amido-ligase (ADP-forming) (rxn11595_c), EC 6.3.5.6
   Asn-tRNA(Asn) + ADP + Phosphate + L-Glutamate + 2 H+ ⇌ Asp-tRNA(Asn) + H2O + ATP + L-Glutamine  (cytosol)
   Genes: hpyc:HPOKI112_03750 or hpyc:HPOKI112_05135 or hpyb:HPOKI102_02880

Inositol phosphate metabolism
1. D-Chiro-Inositol:Nad+ Oxidoreductase (rxn16798_c), EC 1.1.1.18, 1.1.1.369
   (+)-chiro-inositol + NAD ⇌ (2R,3R,4S,5S,6R)-2,3,4,5,6-pentahydroxycyclohexanone + NADH + H+  (cytosol)
   Genes: bsau:DWV08_14330

Sphingolipid metabolism
1. Sulfatide sulfohydrolase (rxn06798_c), EC 3.1.6.1, 3.1.6.8
   Sulfatide + H2O ⇌ Cerebroside + Sulfate + H+  (cytosol)
   Genes: vir:X953_15095

Steroid hormone biosynthesis
1. Estrone 3-sulfate sulfohydrolase (rxn02798_c), EC 3.1.6.1, 3.1.6.2
   Estrone 3-sulfate + H2O → Estrone + Sulfate + H+  (cytosol)
   Genes: vir:X953_15095

enterobacterial common antigen biosynthesis
1. Udp-N-Acetyl-D-Glucosamine:Undecaprenyl-Phosphate N-Acetyl-D-Glucosamine Phosphotransferase (rxn08040_c), EC 2.7.8.33
   UDP-N-acetylglucosamine + Undecaprenylphosphate ⇌ Undecaprenyl diphospho N-acetyl-glucosamine + UMP  (cytosol)
   Genes: hpya:HPAKL117_07770

Glycosphingolipid biosynthesis - ganglio series
1. N-Acetyl-D-galactosaminyl-(N-acetylneuraminyl)-D-galactosyl-D- glucosylceramide N-acetylhexosaminohydrolase (rxn15478_c), EC 3.2.1.52
   GM2 + H2O ⇌ N-Acetyl-beta-D-galactosamine + GM3  (cytosol)
   Genes: gdj:Gdia_1396

Pentose and glucuronate interconversions
1. GALU (rxn38117_c), EC 2.7.7.9
   UTP + Glucose-1-phosphate ⇌ PPi + UDP-glucose  (cytosol)
   Genes: hpyb:HPOKI102_03780

Toluene degradation
1. 4-Hydroxybenzaldehyde:NADP+ oxidoreductase (rxn00958_c), EC 1.2.1.7
   p-Hydroxybenzaldehyde + H2O + NADP → NADPH + 2 H+ + 4-Hydroxybenzoate  (cytosol)

urea degradation II
1. Urea Amidohydrolase (rxn30324_c), EC 3.5.1.5
   H2O + 2 H+ + Urea → CO2 + 2 NH3  (cytosol)

vanillin biosynthesis I
1. RXN-8871 (rxn25201_c), EC 3.5.1.-
   H2O + 4-Coumarate → Acetate + p-Hydroxybenzaldehyde  (cytosol)

L-lysine fermentation to acetate and butanoate
1. R125-RXN (rxn20665_c), EC 2.3.1.247
   (S)-5-Amino-3-oxohexanoate + Acetyl-CoA → 3-Aminobutanoyl-CoA + Acetoacetate  (cytosol)

pyruvate fermentation to ethanol II
1. Pyruvate Carboxy-Lyase (Acetaldehyde-Forming) (rxn00168_c), EC 4.1.1.1
   Pyruvate + H+ → Acetaldehyde + CO2  (cytosol)

L-arginine degradation VII (arginase 3 pathway)
1. L-Ornithine Ammonia-Lyase (Cyclizing, L-Proline-Forming) (rxn20495_c), EC 4.3.1.12
   Ornithine → NH3 + L-Proline  (cytosol)

iron reduction and absorption
1. RXN-9458.ce (rxn25583_c)
   2 Fe2+ [extracellular] → 2 Fe2+ [cytosol]